AGORA 1.03 Succinivibrio dextrinosolvens H5: Terpenoid backbone biosynthesis
Organism: Succinivibrio dextrinosolvens H5
14 reactions and 9 genes.

1. 1-deoxy-D-xylulose 5-phosphate synthase (DXPS), EC 2.2.1.7
   Glyceraldehyde 3-phosphate + H+ + pyruvate → CO2 + 1-deoxy-D-xylulose 5-phosphate  (cytosol)
   Genes: g.244674.CDS.430

2. 1-deoxy-D-xylulose reductoisomerase, reversible (DXPRIr)
   1-deoxy-D-xylulose 5-phosphate + H+ + NADPH ⇌ 2-C-methyl-D-erythritol 4-phosphate + NADP+  (cytosol)
   Genes: g.244674.CDS.653

3. 2-C-methyl-D-erythritol 4-phosphate cytidylyltransferase (MEPCT), EC 2.7.7.60
   2-C-methyl-D-erythritol 4-phosphate + CTP + H+ → 4-(cytidine 5-diphospho)-2-C-methyl-D-erythritol + Diphosphate  (cytosol)
   Genes: g.244674.CDS.965

4. 4-(cytidine 5-diphospho)-2-C-methyl-D-erythritol kinase (CDPMEK), EC 2.7.1.148
   4-(cytidine 5-diphospho)-2-C-methyl-D-erythritol + ATP → 2-phospho-4-(cytidine 5-diphospho)-2-C-methyl-D-erythritol + ADP + H+  (cytosol)
   Genes: g.244674.CDS.1776

5. 2-C-methyl-D-erythritol 2,4-cyclodiphosphate synthase (MECDPS), EC 4.6.1.12
   2-phospho-4-(cytidine 5-diphospho)-2-C-methyl-D-erythritol → 2-C-methyl-D-erythritol 2,4-cyclodiphosphate + CMP  (cytosol)
   Genes: g.244674.CDS.629

6. 2C-methyl-D-erythritol 2,4 cyclodiphosphate dehydratase (MECDPDH2)
   2-C-methyl-D-erythritol 2,4-cyclodiphosphate + NADH → 1-hydroxy-2-methyl-2-(E)-butenyl 4-diphosphate + H2O + NAD+  (cytosol)
   Genes: g.244674.CDS.1804

7. 1-hydroxy-2-methyl-2-(E)-butenyl 4-diphosphate reductase (dmpp) (DMPPS), EC 1.17.1.2
   1-hydroxy-2-methyl-2-(E)-butenyl 4-diphosphate + H+ + NADH → Dimethylallyl diphosphate + H2O + NAD+  (cytosol)
   Genes: g.244674.CDS.1644

8. 4-hydroxy-3-methylbut-2-enyl diphosphate reductase (NADP), reversible (DMPPS2r)
   1-hydroxy-2-methyl-2-(E)-butenyl 4-diphosphate + H+ + NADPH ⇌ Dimethylallyl diphosphate + H2O + NADP+  (cytosol)
   Genes: g.244674.CDS.1644

9. 1-hydroxy-2-methyl-2-(E)-butenyl 4-diphosphate reductase (ipdp) (IPDPS), EC 1.17.1.2
   1-hydroxy-2-methyl-2-(E)-butenyl 4-diphosphate + H+ + NADH → H2O + Isopentenyl diphosphate + NAD+  (cytosol)
   Genes: g.244674.CDS.1644

10. geranylgeranyltranstransferase (GGTT), EC 2.5.1.81
   2-trans,6-trans,10-trans-geranylgeranyl diphosphate(3-) + Isopentenyl diphosphate → all-trans-Pentaprenyl diphosphate + Diphosphate  (cytosol)
   Genes: g.244674.CDS.794 or g.244674.CDS.1821

11. trans-pentaprenyltranstransferase (PPTT), EC 2.5.1.-
   Isopentenyl diphosphate + all-trans-Pentaprenyl diphosphate → all-trans-Hexaprenyl diphosphate + Diphosphate  (cytosol)
   Genes: g.244674.CDS.794 or g.244674.CDS.1821

12. trans-hexaprenyltranstransferase (HEXTT), EC 2.5.1.-
   all-trans-Hexaprenyl diphosphate + Isopentenyl diphosphate → all-trans-Heptaprenyl diphosphate + Diphosphate  (cytosol)
   Genes: g.244674.CDS.794 or g.244674.CDS.1821

13. all-trans-Heptaprenyltransferase (HETT)
   all-trans-Heptaprenyl diphosphate + Isopentenyl diphosphate → all-trans-Octaprenyl diphosphate + Diphosphate  (cytosol)
   Genes: g.244674.CDS.1821 or g.244674.CDS.794

14. isopentenyl-diphosphateNAD(P)+ oxidoreductase (IPDPS2)
   1-hydroxy-2-methyl-2-(E)-butenyl 4-diphosphate + H+ + NADPH → H2O + Isopentenyl diphosphate + NADP+  (cytosol)
   Genes: g.244674.CDS.1644

Genes: g.244674.CDS.1776, g.244674.CDS.1644, g.244674.CDS.653, g.244674.CDS.430, g.244674.CDS.794, g.244674.CDS.1821, g.244674.CDS.1804, g.244674.CDS.629, g.244674.CDS.965